De Novo Triacylglycerol Biosynthesis TG(20:0/i-21:0/i-14:0) (SMP0160033)

Organism: Bos taurus
Category: Metabolite Pathway / Metabolic
Propagated by homology from SMP0034350

Description:
A triglyceride (TG, triacylglycerol, TAG, or triacylglyceride) is an ester derived from glycerol and three fatty acids. Triglycerides are the main constituents of body fat in humans and other animals, as well as vegetable fat. They are also present in the blood to enable the bidirectional transference of adipose fat and blood glucose from the liver, and are a major component of human skin oils. (Wikipedia) De novo biosynthesis of triglycerides is also known as the phosphatidic acid pathway, and it is mainly associated with the liver and adipose tissue. All membrane-localized enzymes are coloured dark green in the image. First, dihydroxyacetone phosphate (or glycerone phosphate) from glycolysis is used by the cytosolic enzyme glycerol-3-phosphate dehydrogenase [NAD(+)] to synthesize sn-glycerol 3-phosphate. Second, the mitochondrial outer membrane enzyme glycerol-3-phosphate acyltransferase esterifies an acyl-group to the sn-1 position of sn-glycerol 3-phosphate to form 1-acyl-sn-glycerol 3-phosphate (lysophosphatidic acid or LPA). The next three steps are localized to the endoplasmic reticulum membrane. The enzyme 1-acyl-sn-glycerol-3-phosphate acyltransferase converts LPA into phosphatidic acid (1,2-diacyl-sn-glycerol 3-phosphate) by esterifying an acyl-group to the sn-2 position of the glycerol backbone. Next, magnesium-dependent phosphatidate phosphatase catalyzes the conversion of phosphatidic acid into diacylglycerol. Last, the enzyme diacylglycerol O-acyltransferase synthesizes triacylglycerol from diacylglycerol and a fatty acyl-CoA.

Reactions among these elements:
1. Dihydroxyacetone phosphate + NADH => Glycerol 3-phosphate + NAD; catalyst: Glycerol-3-phosphate dehydrogenase [NAD(+)], cytoplasmic (GPD1)
2. Eicosanoyl-CoA + Glycerol 3-phosphate => Coenzyme A + LysoPA(20:0/0:0); catalyst: Glycerol-3-phosphate acyltransferase (GNPAT)
3. LysoPA(20:0/0:0) + Isoheneicosanoyl-CoA => Coenzyme A + PA(20:0/i-21:0); catalyst: 1-Acyl-sn-glycerol-3-phosphate acyltransferase (AGPAT1)
4. PA(20:0/i-21:0) + Water => DG(20:0/i-21:0/0:0) + Phosphate; catalyst: Phosphatidate phosphatase
5. DG(20:0/i-21:0/0:0) + Isotetradecanoyl-CoA => TG(20:0/i-21:0/i-14:0) + Coenzyme A; catalyst: Diacylglycerol O-acyltransferase

Proteins:
Glycerol-3-phosphate dehydrogenase [NAD(+)], cytoplasmic (GPD1, Q5EA88)

Metabolites:
Coenzyme A; DG(20:0/i-21:0/0:0); Dihydroxyacetone phosphate; Eicosanoyl-CoA; Glycerol 3-phosphate; Hydrogen Ion; Isoheneicosanoyl-CoA; Isotetradecanoyl-CoA; LysoPA(20:0/0:0); NAD; NADH; PA(20:0/i-21:0); Phosphate; TG(20:0/i-21:0/i-14:0); Water

References:
PMID 16305752, PMID 16276094, PMID 11860120, PMID 19393038, PMID 11827942, PMID 12077321